Pathway: Cobalamin transport and metabolism - Rhizorhabdus wittichii DC-6
KEGG pathway sphd04980
Organism: Rhizorhabdus wittichii DC-6 (Prokaryotes > Bacteria > Alphaproteobacteria > Rhizorhabdus)
Projected from a reference pathway through KEGG orthologs, so not all of it need apply to this organism.
Class: Organismal Systems > Digestive system

Interactions and regulation (reference wiring, genes placed by orthology):
* HY78_10025 [MMAB] activates Cob(II)alamin by binding.
* Cobamide coenzyme activates HY78_11035 [MUT].

Genes:
* HY78_10025: ATP:cob(I)alamin adenosyltransferase [K00798; EC 2.5.1.17]
* HY78_11035: methylmalonyl-CoA mutase [K01847; EC 5.4.99.2]
* HY78_13515: 5-methyltetrahydrofolate--homocysteine methyltransferase [K00548; EC 2.1.1.13]
* HY78_13520: methionine synthase [K00548; EC 2.1.1.13]
